# Integrated stress response (ISR) signaling pathway - Sorangium cellulosum So ce56
KEGG pathway scl04156
Organism: Sorangium cellulosum So ce56 (Prokaryotes > Bacteria > Myxococcota > Sorangium)
Projected from a reference pathway through KEGG orthologs, so not all of it need apply to this organism.
Class: Cellular Processes > Cell growth and death

[Genes]
- sce8500: hypothetical protein predicted by Glimmer/Critica [K04079]
- sce9231: heat-shock protein, HSP90 family [K04079]
- sce_20050509_46: sce_20050509_46 [K14230]
- sce_20050509_47: sce_20050509_47 [K14230]
- sce_20050509_7: sce_20050509_7 [K14230]
- dnaK1 (sce0003): dnaK protein [K04043]
- sce2420: Hsp70 heat shock protein [K04043]
- sce7648: Hsp70 heat shock protein [K04043]
- dnaK2 (sce9025): chaperone protein dnaK [K04043]
- sce2781: GroEL like chaperone, HSP60 family [K04077; EC 5.6.1.7]
- sce5911: heat shock protein groEL [K04077; EC 5.6.1.7]
- sce3725: ChaC-like family protein [K07232; EC 4.3.2.7]
